Nitrogen cycle - Piezobacter thermophilus JCM 14636
KEGG pathway pthr01310
Organism: Piezobacter thermophilus JCM 14636 (Prokaryotes > Bacteria > Alphaproteobacteria > Rhodobacterales)
Projected from a reference pathway through KEGG orthologs, so not all of it need apply to this organism.
Only part of this genome's gene assignments is listed here.
Class: Pathway map

Reactions:
- Nitrate => Nitrite. Nitrite + Acceptor + H2O <=> Nitrate + Reduced acceptor (R00798, EC 1.7.99.-). Catalysed by nitrate reductase (cytochrome): napA (JCM14636_22260).
- Nitrate => Nitrite. 2 Ferrocytochrome + Nitrate <=> 2 Ferricytochrome + Nitrite + H2O (R03071, EC 1.9.6.1). Catalysed by nitrate reductase (cytochrome): napA.
